Cardiolipin Biosynthesis CL(a-13:0/a-17:0/i-12:0/a-15:0)[rac] (SMP0418795)

Organism: Mus musculus
Category: Metabolite Pathway / Metabolic

Description:
Cardiolipin (CL) is an important component of the inner mitochondrial membrane where it constitutes about 20% of the total lipid composition. It is essential for the optimal function of numerous enzymes that are involved in mitochondrial energy metabolism (Wikipedia). Cardiolipin biosynthesis occurs mainly in the mitochondria, but there also exists an alternative synthesis route for CDP-diacylglycerol that takes place in the endoplasmic reticulum. This second route may supplement this pathway. All membrane-localized enzymes are coloured dark green in the image. First, dihydroxyacetone phosphate (or glycerone phosphate) from glycolysis is used by the cytosolic enzyme glycerol-3-phosphate dehydrogenase [NAD(+)] to synthesize sn-glycerol 3-phosphate. Second, the mitochondrial outer membrane enzyme glycerol-3-phosphate acyltransferase esterifies an acyl-group to the sn-1 position of sn-glycerol 3-phosphate to form 1-acyl-sn-glycerol 3-phosphate (lysophosphatidic acid or LPA). Third, the enzyme 1-acyl-sn-glycerol-3-phosphate acyltransferase converts LPA into phosphatidic acid (PA or 1,2-diacyl-sn-glycerol 3-phosphate) by esterifying an acyl-group to the sn-2 position of the glycerol backbone. PA is then transferred to the inner mitochondrial membrane to continue cardiolipin synthesis. Fourth, magnesium-dependent phosphatidate cytidylyltransferase catalyzes the conversion of PA into CDP-diacylglycerol. Fifth, CDP-diacylglycerol--glycerol-3-phosphate 3-phosphatidyltransferase synthesizes phosphatidylglycerophosphate (PGP). Sixth, phosphatidylglycerophosphatase and protein-tyrosine phosphatase dephosphorylates PGP to form phosphatidylglycerol (PG). Last, cardiolipin synthase catalyzes the synthesis of cardiolipin by transferring a phosphatidyl group from a second CDP-diacylglycerol to PG. It requires a divalent metal cation cofactor.

Reactions among these elements:
1. Dihydroxyacetone phosphate + NADH => Glycerol 3-phosphate + NAD; enzyme: Glycerol-3-phosphate dehydrogenase [NAD(+)], cytoplasmic (Gpd1)
2. Anteisotridecanoyl-CoA + Glycerol 3-phosphate => Coenzyme A + LysoPA(a-13:0/0:0); enzyme: Glycerol-3-phosphate acyltransferase
3. LysoPA(a-13:0/0:0) + Anteisoheptadecanoyl-CoA => PA(a-13:0/a-17:0) + Coenzyme A; enzyme: 1-Acyl-sn-glycerol-3-phosphate acyltransferase epsilon
4. Cytidine triphosphate + PA(a-13:0/a-17:0) => Pyrophosphate + CDP-DG(a-13:0/a-17:0); enzyme: Phosphatidate cytidylyltransferase 2
5. CDP-DG(a-13:0/a-17:0) + Glycerol 3-phosphate => PGP(a-13:0/a-17:0) + Cytidine monophosphate; enzyme: CDP-diacylglycerol--glycerol-3-phosphate 3-phosphatidyltransferase, mitochondrial

Proteins:
Glycerol-3-phosphate dehydrogenase [NAD(+)], cytoplasmic (Gpd1, P13707); Glycerol-3-phosphate dehydrogenase [NAD(+)], cytoplasmic (Gpd1, Q5DTS5); 1-Acyl-sn-glycerol-3-phosphate acyltransferase epsilon (Agpat5, Q9D1E8); 1-acyl-sn-glycerol-3-phosphate acyltransferase epsilon (Agpat5, Q8CGN6); Phosphatidate cytidylyltransferase 2 (Cds2, Q99L43); Phosphatidate cytidylyltransferase 2 (Cds2, Q6NSU1); CDP-diacylglycerol--glycerol-3-phosphate 3-phosphatidyltransferase, mitochondrial (Pgs1, Q8BHF7); CDP-diacylglycerol--glycerol-3-phosphate 3-phosphatidyltransferase, mitochondrial (Pgs1, Q8R4R7); Phosphatidylglycerophosphatase and protein-tyrosine phosphatase 1 (Ptpmt1, Q66GT5); Phosphatidylglycerophosphatase and protein-tyrosine phosphatase 1 (Ptpmt1, Q9D622); Glycerol-3-phosphate acyltransferase; Cardiolipin synthase

Genes in the diagram:
Gpam, Crls1

Metabolites:
Anteisoheptadecanoyl-CoA; Anteisotridecanoyl-CoA; CDP-DG(a-13:0/a-17:0); CDP-DG(i-12:0/a-15:0); Coenzyme A; Cytidine monophosphate; Cytidine triphosphate; Dihydroxyacetone phosphate; Glycerol 3-phosphate; Hydrogen Ion; LysoPA(a-13:0/0:0); NAD; NADH; PA(a-13:0/a-17:0); PG(16:0/16:0); PGP(a-13:0/a-17:0); Phosphate; Pyrophosphate; Water

References:
PMID 3027100, PMID 3755721, PMID 3015943, PMID 1721057, PMID 16682971, PMID 16141072